Porphyrin and chlorophyll metabolism in Streptococcus pneumoniae serotype 4 (strain ATCC BAA-334 / TIGR4)
Subsystem of Path2Models BMID000000140443, a genome-scale metabolic model of Streptococcus pneumoniae serotype 4 (strain ATCC BAA-334 / TIGR4). It holds 6 reactions and 6 genes.
The model assigns no subsystems; reactions are grouped by the KEGG pathway of their KEGG reaction, so a group may be only a fragment of its pathway. Arrows are two-way because the pipeline did not curate directions.

reaction | equation | compartment | EC | gene rule | PMID
protoheme ferro-lyase (protoporphyrin-forming) | 2 H(+) + heme b ⇌ Fe(2+) + Protoporphyrin | intracellular | 4.99.1.1 | SP_1009 or MetaCyc_GHGN_1013_MONOMER | -
protoporphyrinogen-IX:oxygen oxidoreductase | 3 hydrogen peroxide + Protoporphyrin ⇌ protoporphyrinogen(2-) + 3 dioxygen | intracellular | 1.3.3.4 | - | -
Coproporphyrinogen:oxygen oxidoreductase(decarboxylating) | 2 H(+) + dioxygen + coproporphyrinogen III(4-) ⇌ 2 CO(2) + 2 H2O + protoporphyrinogen(2-) | intracellular | 1.3.3.3 | SP_1409 or MetaCyc_GHGN_1415_MONOMER | -
coproporphyrinogen-III:S-adenosyl-L-methionine oxidoreductase(decarboxylating) | 2 CO(2) + 2 5'-deoxyadenosine + protoporphyrinogen(2-) + 2 L-methionine zwitterion ⇌ 2 S-adenosyl-L-methionine + coproporphyrinogen III(4-) | intracellular | 1.3.99.22 | SP_1409 or MetaCyc_GHGN_1415_MONOMER | -
Uroporphyrinogen-III carboxy-lyase | 4 H(+) + uroporphyrinogen III(8-) ⇌ 4 CO(2) + coproporphyrinogen III(4-) | intracellular | 4.1.1.37 | - | -
L-glutamate:tRNA(Glu) ligase (AMP-forming) | ATP + L-glutamate + tRNA(Glu) ⇌ diphosphate(3-) + AMP + L-glutamyl-tRNA(Glu) | intracellular | 6.1.1.17, 6.1.1.24 | SP_2069 or MetaCyc_GHGN_2130_MONOMER | -

Genes: SP_1409, MetaCyc_GHGN_1415_MONOMER, SP_1009, MetaCyc_GHGN_1013_MONOMER, SP_2069, MetaCyc_GHGN_2130_MONOMER